One subsystem of Lactobacillus plantarum strain P67 (Tjmoutinho/Lactobacillus), a genome-scale metabolic model of Lactiplantibacillus plantarum: 4 reactions and 3 genes.
The model file names no subsystems; reactions are grouped by the subsystem or pathway that their identifiers have in BiGG, VMH, KEGG or MetaCyc, so a group may be only a fragment of its pathway.

1. galactarate hydro-lyase (5-dehydro-4-deoxy-D-glucarate-forming), EC 4.2.1.42
   D-Mucic acid → H2O + 5-Dehydro-4-deoxy-D-glucarate  (cytosol)
   Genes: 1590_._332_._peg_._2852

2. D-glucarate hydro-lyase, EC 4.2.1.40
   D-Glucarate → H2O + 2-Dehydro-3-deoxy-D-glucarate  (cytosol)
   Genes: 1590_._332_._peg_._1471

3. D-Glucarate hydro-lyase, EC 4.2.1.40
   D-Glucarate → H2O + 5-Dehydro-4-deoxy-D-glucarate  (cytosol)
   Genes: 1590_._332_._peg_._1471

4. rxn07493, EC 2.7.7.-, 2.7.7.69
   Phosphate + H+ + GDP-L-galactose ⇌ GDP + L-Galactose 1-phosphate  (cytosol)
   Genes: 1590_._332_._peg_._1210

Genes: 1590_._332_._peg_._2852, 1590_._332_._peg_._1471, 1590_._332_._peg_._1210

Subsystem: Ascorbate and aldarate metabolism